A KEGG organism pathway
Organism: Aquisphaera giovannonii (Prokaryotes > Bacteria > Planctomycetota > Aquisphaera)
Derived from the reference map by orthology, which does not show that the pathway is active here.

Reaction sequence 1
(1) Sulfate => Adenylyl sulfate. ATP + Sulfate <=> Diphosphate + Adenylyl sulfate (R00529, EC 2.7.7.4). Catalysed by bifunctional enzyme CysN/CysC: cysNC (OJF2_67400); sulfate adenylyltransferase subunit 2: cysD (OJF2_67410); sulfate adenylyltransferase: sat_cysC (OJF2_63180).
(2) Adenylyl sulfate => 3'-Phosphoadenylyl sulfate. ATP + Adenylyl sulfate <=> ADP + 3'-Phosphoadenylyl sulfate (R00509, EC 2.7.1.25). Catalysed by bifunctional enzyme CysN/CysC: cysNC.
(3) 3'-Phosphoadenylyl sulfate => Sulfite. Thioredoxin + 3'-Phosphoadenylyl sulfate <=> Thioredoxin disulfide + Sulfite + Adenosine 3',5'-bisphosphate (R02021, EC 1.8.4.8). Catalysed by phosphoadenosine phosphosulfate reductase: cysH (OJF2_63160).
(4) Sulfite => Hydrogen sulfide. Hydrogen sulfide + 6 Oxidized ferredoxin + 3 H2O <=> Sulfite + 6 Reduced ferredoxin + 6 H+ (R00859, EC 1.8.7.1). Catalysed by sulfite reductase (ferredoxin): sir (OJF2_12660).

Further reactions
- Hydrogen sulfide => L-Cysteine. O-Acetyl-L-serine + Hydrogen sulfide <=> L-Cysteine + Acetate (R00897, EC 2.5.1.47). Catalysed by cysteine synthase: cysK1 (OJF2_65370), cysK_2 (OJF2_66220).

This pathway is Sulfur cycle - Aquisphaera giovannonii.
KEGG pathway agv01320
Class: Pathway map

Sulfur is one of the six most common chemical elements CHNOPS that constitute living organisms. This map shows a biogeochemical cycle of sulfur compounds and how different microorganisms are responsible for chemical transformations under different environments including atmospheric, hydrospheric and lithospheric environments. Details of chemical reactions and responsible enzymes are shown in map00920 for Sulfur metabolism. Here chemical transformations are represented by KEGG modules, including sulfur reduction from elemental sulfur to hydrogen sulfide by sulfur-reducing bacteria and archaea, sulfide oxidation from hydrogen sulfide to elemental sulfur by sulfur-oxidizing phototrophs, sulfur oxidataion from thiosulfate to sulfate by sulfur-oxidizing chemotrophs, dissimilatory sulfate reduction by sulfate-reducing bacteria and archaea, and assimilatory sulfate reduction by both prokaryotes and eukaryotes excluding animals.

Modules complete in this genome
- Cysteine biosynthesis, serine => cysteine (M00021)
- Assimilatory sulfate reduction, sulfate => H2S (M00176)
